Vitamin E metabolism in Mus musculus
Subsystem of Pre-synaptic neuron GSMM (SchroederLabWSU/ecMMU1868-TPS), a genome-scale metabolic model of Mus musculus. It holds 9 reactions.

1. HMR 6456, EC 1.14.18.2
   Gama-Tocopheroxyl Radical + 2 Hydrogen atom + 0.912804 prot_standard -> (+)-Gama-Tocopherol  (cytoplasm)

2. HMR 6456 (reversible), EC 1.14.18.2
   (+)-Gama-Tocopherol + 0.912804 prot_standard -> Gama-Tocopheroxyl Radical + 2 Hydrogen atom  (cytoplasm)

3. RE2705
   Gama-Tocopheroxyl Radical + Nitrite + 0.912804 prot_standard -> 5-Nitro-Gama-Tocopherol  (cytoplasm)

4. RE2705 (reversible)
   5-Nitro-Gama-Tocopherol + 0.912804 prot_standard -> Gama-Tocopheroxyl Radical + Nitrite  (cytoplasm)

5. RE2948
   Peroxynitrite + (+)-Gama-Tocopherol + H+ + 0.912804 prot_standard -> 5-Nitro-Gama-Tocopherol + H2O  (cytoplasm)

6. HMR 6500
   Alpha-Tocopheryl Hydroquinone [cytoplasm] + 0.912804 prot_standard [cytoplasm] + Ubiquinone-10 [mitochondrion] -> Alpha-Tocopheryl Quinone [cytoplasm] + Ubiquinol-10 [mitochondrion]

7. HMR 6500 (reversible)
   Alpha-Tocopheryl Quinone [cytoplasm] + 0.912804 prot_standard [cytoplasm] + Ubiquinol-10 [mitochondrion] -> Alpha-Tocopheryl Hydroquinone [cytoplasm] + Ubiquinone-10 [mitochondrion]

8. RE2327
   Alpha-Tocopheryl Hydroquinone + 0.912804 prot_standard + Ubiquinone-10 -> Alpha-Tocopheryl Quinone + Ubiquinol-10  (cytoplasm)

9. RE2327 (reversible)
   Alpha-Tocopheryl Quinone + 0.912804 prot_standard + Ubiquinol-10 -> Alpha-Tocopheryl Hydroquinone + Ubiquinone-10  (cytoplasm)